EMBL GEMs Collinsella ihuae GD8: 4 hydroxyphenylacetate catabolism
Organism: Collinsella ihuae GD8
6 reactions and 1 gene.
The model file names no subsystems; reactions are grouped by the subsystem or pathway that their identifiers have in BiGG, VMH, KEGG or MetaCyc, so a group may be only a fragment of its pathway.

reaction | equation | compartment | EC | gene rule | PMID
2hh24dd hydratase | H2O + 2-Hydroxyhepta-2-4-dienedioate → 4-Hydroxy-2-ketopimelate | cytosol | - | - | -
4h2kpi Lyase | 4-Hydroxy-2-ketopimelate → Pyruvate + Succinic semialdehyde | cytosol | 4.1.2.52 | - | -
4 hydroxyphenylacetate 3 monooxygenase FADH2 | FADH2 + O2 + 4-Hydroxyphenylacetate → FAD + H2O + 3-4-Dihydroxyphenylacetate | cytosol | 1.14.14.9 | - | -
3 4 dihydroxyphenylacetate 2 3 dioxygenase | O2 + 3-4-Dihydroxyphenylacetate → H+ + 2-Hydroxy-5-carboxymethylmuconate-Semialdehyde | cytosol | 1.13.11.15 | - | -
4 carboxy 2 hydroxymuconate 6 semialdehyde dehydrogenase | H2O + NAD+ + 2-Hydroxy-5-carboxymethylmuconate-Semialdehyde → 2 H+ + NADH + 5-Carboxymethyl-2-hydroxymuconate | cytosol | 1.2.1.60 | WP_066828633.1 | -
5 carboxymethyl 2 hydroxymuconate delta isomerase | 5-Carboxymethyl-2-hydroxymuconate → 5-Carboxy-2-oxohept-3-enedioate | cytosol | 5.3.3.10 | - | -